One subsystem of iCW773_gpr_uniprot (tibbdc/ecCGL1), a genome-scale metabolic model of Corynebacterium glutamicum ATCC 13032: 109 reactions and 112 genes.
The model file names no subsystems; reactions are grouped by the subsystem or pathway that their identifiers have in BiGG, VMH, KEGG or MetaCyc, so a group may be only a fragment of its pathway.

1. acyl-carrier protein synthase, EC 2.7.8.7
   apoprotein + CoA -> acyl carrier protein + H+ + Adenosine 3',5'-bisphosphate  (cytosol)
   Genes: acpS or CGL_RS13375 or Cgl2872

2. 4-amino-4-deoxychorismate synthase, EC 2.6.1.85
   chorismate + L-Glutamine -> 4-amino-4-deoxychorismate + L-Glutamate  (cytosol)
   Genes: pabB

3. 4-aminobenzoate synthase, EC 4.1.3.38
   4-amino-4-deoxychorismate -> 4-Aminobenzoate + H+ + Pyruvate  (cytosol)
   Genes: CGL_RS12880

4. dihydropteroate synthase, EC 2.5.1.15
   4-Aminobenzoate + 6-hydroxymethyl-dihydropterin pyrophosphate -> Dihydropteroate + Diphosphate  (cytosol)
   Genes: folP or Cgl2694

5. dihydrofolate synthase, EC 6.3.2.12
   ATP + Dihydropteroate + L-Glutamate -> ADP + 7,8-Dihydrofolate + H+ + Phosphate  (cytosol)
   Genes: Cgl2375

6. dihydrofolate reductase, EC 1.5.1.3
   7,8-Dihydrofolate + H+ + NADPH <-> NADP+ + 5,6,7,8-Tetrahydrofolate  (cytosol)
   Genes: CGL_RS04240

7. 1-deoxy-D-xylulose 5-phosphate synthase, EC 2.2.1.7
   Glyceraldehyde 3-phosphate + H+ + Pyruvate -> CO2 + 1-deoxy-D-xylulose 5-phosphate  (cytosol)
   Genes: dxs

8. 1-deoxy-D-xylulose reductoisomerase, EC 1.1.1.267
   1-deoxy-D-xylulose 5-phosphate + H+ + NADPH -> 2-C-methyl-D-erythritol 4-phosphate + NADP+  (cytosol)
   Genes: dxr

9. 2-C-methyl-D-erythritol 4-phosphate cytidylyltransferase, EC 2.7.7.60
   2-C-methyl-D-erythritol 4-phosphate + CTP + H+ -> 4-(cytidine 5'-diphospho)-2-C-methyl-D-erythritol + Diphosphate  (cytosol)
   Genes: ispD

10. 4-(cytidine 5'-diphospho)-2-C-methyl-D-erythritol kinase, EC 2.7.1.148
   4-(cytidine 5'-diphospho)-2-C-methyl-D-erythritol + ATP -> 2-phospho-4-(cytidine 5'-diphospho)-2-C-methyl-D-erythritol + ADP + H+  (cytosol)
   Genes: CGL_RS04565

11. 2-C-methyl-D-erythritol 2,4-cyclodiphosphate synthase, EC 4.6.1.12
   2-phospho-4-(cytidine 5'-diphospho)-2-C-methyl-D-erythritol -> 2-C-methyl-D-erythritol 2,4-cyclodiphosphate + CMP  (cytosol)
   Genes: ispF

12. 2C-methyl-D-erythritol 2,4 cyclodiphosphate dehydratase, EC 1.17.7.1
   2-C-methyl-D-erythritol 2,4-cyclodiphosphate + NADH -> 1-hydroxy-2-methyl-2-(E)-butenyl 4-diphosphate + H2O + NAD+  (cytosol)
   Genes: Cgl2014

13. 1-hydroxy-2-methyl-2-(E)-butenyl 4-diphosphate reductase (dmpp), EC 1.17.1.2
   1-hydroxy-2-methyl-2-(E)-butenyl 4-diphosphate + H+ + NADH -> Dimethylallyl diphosphate + H2O + NAD+  (cytosol)
   Genes: CGL_RS05120

14. dimethylallyltranstransferase, EC 2.5.1.1
   Dimethylallyl diphosphate + Isopentenyl diphosphate -> Geranyl diphosphate + Diphosphate  (cytosol)
   Genes: Cgl0626 or Cgl2172

15. geranyltranstransferase, EC 2.5.1.10
   Geranyl diphosphate + Isopentenyl diphosphate -> Farnesyl diphosphate + Diphosphate  (cytosol)
   Genes: Cgl0626 or CGL_RS12560

16. Octaprenyl pyrophosphate synthase, EC 2.5.1.90
   Farnesyl diphosphate + 5 Isopentenyl diphosphate -> all-trans-Octaprenyl diphosphate + 5 Diphosphate  (cytosol)
   Genes: CGL_RS02400

17. Undecaprenyl diphosphate synthase, EC 2.5.1.31
   Farnesyl diphosphate + 8 Isopentenyl diphosphate -> 8 Diphosphate + Undecaprenyl diphosphate  (cytosol)
   Genes: CGL_RS11320

18. isopentenyl-diphosphate D-isomerase, EC 5.3.3.2
   Isopentenyl diphosphate <-> Dimethylallyl diphosphate  (cytosol)
   Genes: idi

19. 1-hydroxy-2-methyl-2-(E)-butenyl 4-diphosphate reductase (ipdp), EC 1.17.1.2
   1-hydroxy-2-methyl-2-(E)-butenyl 4-diphosphate + H+ + NADH -> H2O + Isopentenyl diphosphate + NAD+  (cytosol)
   Genes: CGL_RS05120

20. gamma-glutamylcysteine synthetase, EC 6.3.2.2
   ATP + L-Cysteine + L-Glutamate -> ADP + Gamma-L-Glutamyl-L-cysteine + H+ + Phosphate  (cytosol)
   Genes: CGL_RS13640

21. O-Phospho-4-hydroxy-L-threonine:2-oxoglutarate aminotransferase, EC 2.6.1.52
   L-Glutamate + 2-Oxo-3-hydroxy-4-phosphobutanoate <-> 2-Oxoglutarate + O-Phospho-4-hydroxy-L-threonine  (cytosol)
   Genes: serC

22. 2-succinyl-5-enolpyruvyl-6-hydroxy-3-cyclohexene-1-carboxylate synthase, EC 2.2.1.9
   2-Oxoglutarate + H+ + Isochorismate -> 2-succinyl-5-enolpyruvyl-6-hydroxy-3-cyclohexene-1-carboxylate + CO2  (cytosol)
   Genes: menD

23. glutamyl-tRNA synthetase, EC 6.1.1.17
   ATP + L-Glutamate + tRNA (Glu) -> AMP + L-Glutamyl-tRNA(Glu) + Diphosphate  (cytosol)
   Genes: (gluQRS and Cgl1293) or cgtRNA_3556 or cgtRNA_3557 or cgtRNA_3584

24. glutamyl-tRNA reductase, EC 1.2.1.70
   L-Glutamyl-tRNA(Glu) + H+ + NADPH -> L-Glutamate 1-semialdehyde + NADP+ + tRNA (Glu)  (cytosol)
   Genes: CGL_RS01805

25. glutamate-1-semialdehyde aminotransferase, EC 5.4.3.8
   L-Glutamate 1-semialdehyde <-> 5-Amino-4-oxopentanoate  (cytosol)
   Genes: hemL

26. porphobilinogen synthase, EC 4.2.1.24
   2 5-Amino-4-oxopentanoate -> 2 H2O + H+ + Porphobilinogen  (cytosol)
   Genes: hemB

27. hydroxymethylbilane synthase, EC 2.5.1.61
   H2O + 4 Porphobilinogen -> Hydroxymethylbilane + 4 Ammonium  (cytosol)
   Genes: hemC

28. uroporphyrinogen-III synthase, EC 4.2.1.75
   Hydroxymethylbilane -> H2O + Uroporphyrinogen III  (cytosol)
   Genes: Cgl0429

29. uroporphyrinogen methyltransferase, EC 2.1.1.107
   2 S-Adenosyl-L-methionine + Uroporphyrinogen III -> 2 S-Adenosyl-L-homocysteine + dihydrosirohydrochlorin（precorrin 2） + H+  (cytosol)
   Genes: Cgl0429 or cobA

30. uroporphyrinogen decarboxylase (uroporphyrinogen III), EC 4.1.1.37
   4 H+ + Uroporphyrinogen III -> 4 CO2 + Coproporphyrinogen III  (cytosol)
   Genes: hemE

31. coproporphyrinogen oxidase (O2 required), EC 1.3.3.3
   Coproporphyrinogen III + 2 H+ + O2 -> 2 CO2 + 2 H2O + Protoporphyrinogen IX  (cytosol)

32. protoporphyrinogen oxidase (aerobic), EC 1.3.3.4
   1.5 O2 + Protoporphyrinogen IX -> 3 H2O + Protoporphyrin  (cytosol)
   Genes: CGL_RS02220

33. Ferrochelatase, EC 4.99.1.1
   Fe2+ + Protoporphyrin -> 2 H+ + Protoheme  (cytosol)
   Genes: CGL_RS07705 and CGL_RS12960

34. protoporphyrinogen oxidase (anaerobic), EC 1.3.3.4
   3 Fumarate + Protoporphyrinogen IX -> Protoporphyrin + 3 Succinate  (cytosol)
   Genes: CGL_RS02220

35. Oxygen Independent coproporphyrinogen-III oxidase, EC 1.3.99.22
   2 S-Adenosyl-L-methionine + Coproporphyrinogen III -> 2 CO2 + 2 5'-Deoxyadenosine + 2 L-Methionine + Protoporphyrinogen IX  (cytosol)
   Genes: Cgl2292

36. Adenosyl cobinamide kinase, EC 2.7.1.156
   Adenosyl cobinamide + ATP -> Adenosyl cobinamide phosphate + ADP + H+  (cytosol)
   Genes: CGL_RS10915

37. Adenosyl cobinamide phosphate guanyltransferase, EC 2.7.7.62
   Adenosyl cobinamide phosphate + GTP + H+ -> Adenosine-GDP-cobinamide + Diphosphate  (cytosol)
   Genes: CGL_RS10915

38. Adenosylcobalamin 5'-phosphate synthase, EC 2.7.8.26
   Adenosine-GDP-cobinamide + N1-(alpha-D-ribosyl)-5,6-dimethylbenzimidazole -> Adenosylcobalamin + GMP + H+  (cytosol)
   Genes: CGL_RS10925

39. adenosylmethionine-8-amino-7-oxononanoate transaminase, EC 2.6.1.62
   8-Amino-7-oxononanoate + S-Adenosyl-L-methionine <-> S-Adenosyl-4-methylthio-2-oxobutanoate + 7,8-Diaminononanoate  (cytosol)
   Genes: CGL_RS12995

40. dethiobiotin synthase, EC 6.3.3.3
   ATP + CO2 + 7,8-Diaminononanoate -> ADP + Dethiobiotin + 3 H+ + Phosphate  (cytosol)
   Genes: bioD

41. Biotin synthase, EC 2.8.1.6
   S-Adenosyl-L-methionine + Dethiobiotin + Sulfur -> Biotin + 5'-Deoxyadenosine + H+ + L-Methionine  (cytosol)
   Genes: bioB

42. S-adenosylmethione:2-demthylmenaquinole methyltransferase (menaquinone 8), EC 2.1.1.163
   2-Demethylmenaquinol 8 + S-Adenosyl-L-methionine -> S-Adenosyl-L-homocysteine + H+ + Menaquinol 8  (cytosol)
   Genes: CGL_RS02390

43. 4-amino-2-methyl-5-phosphomethylpyrimidine synthetase, EC 4.1.99.17
   5-amino-1-(5-phospho-D-ribosyl)imidazole + H2O + NAD+ -> 4-Amino-2-methyl-5-phosphomethylpyrimidine + 2 Formate + 3 H+ + NADH  (cytosol)
   Genes: thiC

44. phosphomethylpyrimidine kinase, EC 2.7.4.7
   4-Amino-2-methyl-5-phosphomethylpyrimidine + ATP -> 2-Methyl-4-amino-5-hydroxymethylpyrimidine diphosphate + ADP  (cytosol)
   Genes: CGL_RS07320

45. 2-Methyl-4-amino-5-hydroxymethylpyrimidine diphosphatase, EC 3.6.1.-
   2-Methyl-4-amino-5-hydroxymethylpyrimidine diphosphate + H2O -> 4-Amino-2-methyl-5-phosphomethylpyrimidine + H+ + Phosphate  (cytosol)
   Genes: CGL_RS05860

46. thiamine-phosphate diphosphorylase, EC 2.5.1.3
   2-Methyl-4-amino-5-hydroxymethylpyrimidine diphosphate + 4-Methyl-5-(2-phosphoethyl)-thiazole + H+ -> Diphosphate + Thiamin monophosphate  (cytosol)
   Genes: CGL_RS07320 or CGL_RS10130 or CGL_RS00535

47. thiamine-phosphate kinase, EC 2.7.4.16
   ATP + Thiamin monophosphate -> ADP + Thiamin diphosphate  (cytosol)
   Genes: Cgl1323

48. aspartate 1-decarboxylase, EC 4.1.1.11
   L-Aspartate + H+ -> beta-Alanine + CO2  (cytosol)
   Genes: panD

49. pantothenate synthase, EC 6.3.2.1
   beta-Alanine + ATP + (R)-Pantoate -> AMP + H+ + (R)-Pantothenate + Diphosphate  (cytosol)
   Genes: panC or CGL_RS13400

50. pantothenate kinase, EC 2.7.1.33
   ATP + (R)-Pantothenate -> D-4'-Phosphopantothenate + ADP + H+  (cytosol)
   Genes: Cgl0995

51. phosphopantothenate-cysteine ligase, EC 6.3.2.5
   D-4'-Phosphopantothenate + CTP + L-Cysteine -> N-((R)-4-Phosphopantothenoyl)-L-cysteine + CMP + H+ + Diphosphate  (cytosol)
   Genes: coaBC

52. phosphopantothenoylcysteine decarboxylase, EC 4.1.1.36
   N-((R)-4-Phosphopantothenoyl)-L-cysteine + H+ -> CO2 + Pantetheine 4'-phosphate  (cytosol)
   Genes: coaBC

53. pantetheine-phosphate adenylyltransferase, EC 2.7.7.3
   ATP + H+ + Pantetheine 4'-phosphate -> Dephospho-CoA + Diphosphate  (cytosol)
   Genes: coaD

54. dephospho-CoA kinase, EC 2.7.1.24
   ATP + Dephospho-CoA -> ADP + CoA + H+  (cytosol)
   Genes: coaE

55. L-aspartate oxidase, EC 1.5.99
   L-Aspartate + Fumarate -> H+ + Iminoaspartate + Succinate  (cytosol)

56. quinolinate synthase, EC 2.5.1.72
   Dihydroxyacetone phosphate + Iminoaspartate -> 2 H2O + Phosphate + Quinolinate  (cytosol)
   Genes: Cgl1069

57. nicotinate-nucleotide diphosphorylase (carboxylating), EC 2.4.2.19
   2 H+ + 5-Phospho-alpha-D-ribose 1-diphosphate + Quinolinate -> CO2 + Nicotinate D-ribonucleotide + Diphosphate  (cytosol)
   Genes: nadC

58. Nicotinate-nucleotide dimethylbenzimidazole phosphoribosyltransferase, EC 2.4.2.21
   5,6-Dimethylbenzimidazole + Nicotinate D-ribonucleotide -> N1-(5-Phospho-alpha-D-ribosyl)-5,6-dimethylbenzimidazole + H+ + Nicotinate  (cytosol)
   Genes: cobT

59. alpha-ribazole 5-phosphate phosphatase, EC 3.1.3.73
   N1-(5-Phospho-alpha-D-ribosyl)-5,6-dimethylbenzimidazole + H2O -> Phosphate + N1-(alpha-D-ribosyl)-5,6-dimethylbenzimidazole  (cytosol)
   Genes: CGL_RS03220

60. nicotinic acid mononucleotide pyrophosphorylase, EC 2.4.2.11
   ATP + H2O + Nicotinate + 5-Phospho-alpha-D-ribose 1-diphosphate <-> ADP + Nicotinate D-ribonucleotide + Phosphate + Diphosphate  (cytosol)
   Genes: CGL_RS12515

61. cyclic pyranopterin monophosphate synthase, EC 4.1.99.18
   GTP + H2O -> Cyclic pyranopterin monophosphate + Diphosphate  (cytosol)
   Genes: moaA or Cgl0210

62. molybdopterin synthase
   Cyclic pyranopterin monophosphate + Cu2+ + 2 MoaD Protein with thiocarboxylate -> 5 H+ + 2 MoaD Protein with carboxylate + Molybdopterin  (cytosol)
   Genes: CGL_RS01095

63. molybdopterin synthase sulfurylase
   ATP + H+ + MoaD Protein with carboxylate -> MoaD Protein with bound AMP + Diphosphate  (cytosol)
   Genes: Cgl0208

64. molybdopterin adenylyltransferase, EC 2.7.7.75
   ATP + H+ + Molybdopterin -> Adenylated molybdopterin + Diphosphate  (cytosol)
   Genes: Cgl1191

65. bis-molybdenum cofactor synthase
   Molybdenum cofactor + Adenylated molybdopterin -> AMP + Bis-molybdenum cofactor + Cu2+  (cytosol)
   Genes: Cgl0212 or glp or CGL_RS05960

66. tungsten bispterin cofactor synthase
   Adenylated molybdopterin + Tungsten binding cofactor -> AMP + Tungsten bispterin cofactor + Cu2+  (cytosol)
   Genes: Cgl0212 or glp or CGL_RS05960

67. molybdenum cofactor synthase
   2 H+ + Molybdate + Adenylated molybdopterin -> AMP + Cu2+ + H2O + Molybdenum cofactor  (cytosol)
   Genes: Cgl0212 or glp or CGL_RS05960

68. tungsten pterin cofactor synthase
   2 H+ + Adenylated molybdopterin + tungstate -> AMP + Cu2+ + H2O + Tungsten binding cofactor  (cytosol)
   Genes: Cgl0212 or glp or CGL_RS05960

69. 3,4-Dihydroxy-2-butanone-4-phosphate synthase, EC 4.1.99.12
   D-Ribulose 5-phosphate -> 3,4-dihydroxy-2-butanone 4-phosphate + Formate + H+  (cytosol)
   Genes: CGL_RS07975

70. riboflavin synthase, EC 2.5.1.78
   4-(1-D-Ribitylamino)-5-aminouracil + 3,4-dihydroxy-2-butanone 4-phosphate -> 6,7-Dimethyl-8-(1-D-ribityl)lumazine + 2 H2O + Phosphate  (cytosol)
   Genes: ribH

71. riboflavin synthase, EC 2.5.1.9
   2 6,7-Dimethyl-8-(1-D-ribityl)lumazine -> 4-(1-D-Ribitylamino)-5-aminouracil + Riboflavin  (cytosol)
   Genes: CGL_RS07980

72. riboflavin kinase, EC 2.7.1.26
   ATP + Riboflavin <-> ADP + FMN + H+  (cytosol)
   Genes: CGL_RS09840

73. FMN adenylyltransferase, EC 2.7.7.2
   ATP + FMN + H+ -> FAD + Diphosphate  (cytosol)
   Genes: CGL_RS09840

74. diaminohydroxyphosphoribosylaminopryrimidine deaminase (25drapp), EC 3.5.4.26
   2,5-Diamino-6-(ribosylamino)-4-(3H)-pyrimidinone 5'-phosphate + H2O + H+ -> 5-Amino-6-(5'-phosphoribosylamino)uracil + Ammonium  (cytosol)
   Genes: ribD or CGL_RS09435

75. GDP diphosphokinase, EC 2.7.6.5
   ATP + GDP -> AMP + H+ + Guanosine 3',5'-bis(diphosphate)  (cytosol)
   Genes: CGL_RS05865

76. guanosine-3',5'-bis(diphosphate) 3'-diphosphatase, EC 2.7.6.5
   H2O + Guanosine 3',5'-bis(diphosphate) -> GDP + Diphosphate  (cytosol)
   Genes: CGL_RS08255

77. glutathione oxidoreductase, EC 1.8.1.7
   Oxidized glutathione + H+ + NADPH <-> 2 Reduced glutathione + NADP+  (cytosol)
   Genes: mtr

78. glutathione hydralase, EC 2.3.2.2
   Reduced glutathione + H2O -> Cys-Gly + L-Glutamate  (cytosol)
   Genes: Cgl0954

79. GTP cyclohydrolase I, EC 3.5.4.16
   GTP + H2O -> 2-Amino-4-hydroxy-6-(erythro-1,2,3-trihydroxypropyl)dihydropteridine triphosphate + Formate + H+  (cytosol)
   Genes: Cgl2695

80. dihydroneopterin triphosphate 2'-epimerase, EC 5.1.99.
   2-Amino-4-hydroxy-6-(erythro-1,2,3-trihydroxypropyl)dihydropteridine triphosphate <-> Dihydromonapterin-triphosphate  (cytosol)
   Genes: folB

81. GTP diphosphokinase, EC 2.7.6.5
   ATP + GTP -> AMP + Guanosine 3'-diphosphate 5'-triphosphate + H+  (cytosol)
   Genes: CGL_RS08255

82. guanosine 3'-diphosphate 5'-triphosphate 3'-diphosphatase, EC 3.1.7.2
   Guanosine 3'-diphosphate 5'-triphosphate + H2O -> GTP + Diphosphate  (cytosol)
   Genes: CGL_RS06545

83. guanosine-5'-triphosphate,3'-diphosphate diphosphatase, EC 3.6.1.40
   Guanosine 3'-diphosphate 5'-triphosphate + H2O -> H+ + Phosphate + Guanosine 3',5'-bis(diphosphate)  (cytosol)
   Genes: ppx2 or Cgl0373

84. hydroxyethylthiazole kinase, EC 2.7.1.50
   4-Methyl-5-(2-hydroxyethyl)-thiazole + ATP -> 4-Methyl-5-(2-phosphoethyl)-thiazole + ADP + H+  (cytosol)
   Genes: thiM

85. 6-hydroxymethyl-dihydropterin pyrophosphokinase, EC 2.7.6.3
   6-hydroxymethyl dihydropterin + ATP -> 6-hydroxymethyl-dihydropterin pyrophosphate + AMP + H+  (cytosol)
   Genes: folK

86. isochorismate synthase, EC 5.4.4.2
   chorismate <-> Isochorismate  (cytosol)
   Genes: CGL_RS06430

87. Lipoate-ATP adenylate transferase, EC 2.7.7.63, 6.3.1.20
   ATP + Lipoate -> Lipoyl-AMP + Diphosphate  (cytosol)
   Genes: Cgl1074

88. Lipoyl-adenylate protein ligase
   Lipoyl-AMP -> AMP + Lipoate (protein bound)  (cytosol)
   Genes: Cgl1074

89. Lipoyl(octanoyl) transferase, EC 2.3.1.181
   H+ + Octanoyl-ACP (n-C8:0ACP) -> acyl carrier protein + Octanoate (protein bound)  (cytosol)
   Genes: lipB

90. Lipoate synthase, EC 2.8.1.8
   [4Fe-4S] iron-sulfur cluster + 2 S-Adenosyl-L-methionine + H+ + NAD+ + Octanoate (protein bound) -> [2Fe-2S] iron-sulfur cluster + 2 5'-Deoxyadenosine + 2 Fe2+ + Lipoate (protein bound) + 2 L-Methionine + NADH  (cytosol)
   Genes: lipA

91. 3-methyl-2-oxobutanoate hydroxymethyltransferase, EC 2.1.2.11
   3-Methyl-2-oxobutanoate + H2O + 5,10-Methylenetetrahydrofolate -> 2-Dehydropantoate + 5,6,7,8-Tetrahydrofolate  (cytosol)
   Genes: panB

92. 2-dehydropantoate 2-reductase, EC 1.1.1.169
   2-Dehydropantoate + H+ + NADPH -> NADP+ + (R)-Pantoate  (cytosol)
   Genes: CGL_RS05435

93. NAD diphosphatase, EC 3.6.1.22
   H2O + NAD+ -> AMP + 2 H+ + NMN  (cytosol)
   Genes: CGL_RS03880 or ligA

94. NAD kinase, EC 2.7.1.23
   ATP + NAD+ -> ADP + H+ + NADP+  (cytosol)
   Genes: Cgl1413

95. NADP phosphatase, EC 3.1.3.-, 3.1.3.1, 3.1.3.2
   H2O + NADP+ -> NAD+ + Phosphate  (cytosol)
   Genes: Cgl0299 or CGL_RS02110 or CGL_RS05745

96. NAD synthase (nh3), EC 6.3.1.5
   ATP + Deamino-NAD+ + Ammonium -> AMP + H+ + NAD+ + Diphosphate  (cytosol)
   Genes: nadE

97. nicotinamidase, EC 3.5.1.19
   H2O + Nicotinamide -> Nicotinate + Ammonium  (cytosol)
   Genes: CGL_RS12350

98. Octanoate non-lipoylated apo domain ligase
   ATP + H+ + octanoate (n-C8:0) -> AMP + Octanoate (protein bound) + Diphosphate  (cytosol)
   Genes: Cgl1074

99. 2-Octaprenyl-6-methoxy-benzoquinol methylase, EC 2.1.1.201
   2-Octaprenyl-6-methoxy-1,4-benzoquinol + S-Adenosyl-L-methionine -> 2-Octaprenyl-3-methyl-6-methoxy- 1,4-benzoquinol + S-Adenosyl-L-homocysteine + H+  (cytosol)
   Genes: CGL_RS02390

100. pyridoxamine kinase, EC 2.7.1.35
   ATP + Pyridoxamine -> ADP + H+ + Pyridoxamine 5'-phosphate  (cytosol)
   Genes: CGL_RS04575 and thiD

101. pyridoxal kinase, EC 2.7.1.35
   ATP + Pyridoxal -> ADP + H+ + Pyridoxal 5'-phosphate  (cytosol)
   Genes: CGL_RS04575 and thiD

102. D-alanine transaminase, EC 2.1.2.1
   D-Alanine + Pyridoxal 5'-phosphate -> Pyridoxamine 5'-phosphate + Pyruvate  (cytosol)
   Genes: glyA

103. alanine transaminase, EC 2.1.2.1
   L-Alanine + Pyridoxal 5'-phosphate -> Pyridoxamine 5'-phosphate + Pyruvate  (cytosol)
   Genes: glyA

104. pyridoxine kinase, EC 2.7.1.35
   ATP + Pyridoxine -> ADP + H+ + Pyridoxine 5'-phosphate  (cytosol)
   Genes: CGL_RS04575 and thiD

105. o-succinylbenzoate-CoA ligase, EC 6.2.1.26
   ATP + CoA + o-Succinylbenzoate -> AMP + Diphosphate + O-Succinylbenzoyl-CoA  (cytosol)
   Genes: Cgl0450

106. 1,4-dihydroxy-2-napthoyl-CoA synthase, EC 4.1.3.36
   H+ + O-Succinylbenzoyl-CoA -> 1,4-dihydroxy-2-napthoyl-CoA + H2O  (cytosol)
   Genes: cg2548

107. 1,4-dihydroxy-2-napthoyl-CoA thioesterase
   1,4-dihydroxy-2-napthoyl-CoA + H2O -> CoA + 1,4-Dihydroxy-2-naphthoate + H+  (cytosol)
   Genes: CGL_RS08305

108. naphthoate synthase, EC 4.1.3.36
   O-Succinylbenzoyl-CoA -> CoA + 1,4-Dihydroxy-2-naphthoate  (cytosol)
   Genes: CGL_RS02350

109. tyrosine lyase, EC 2.8.1.10
   S-Adenosyl-L-methionine + NADPH + L-Tyrosine -> P-Cresol + 5'-Deoxyadenosine + Dehydroglycine + H+ + L-Methionine + NADP+  (cytosol)
   Genes: CGL_RS10145

Genes: CGL_RS05860, CGL_RS10915, acpS, CGL_RS13375, Cgl2872, CGL_RS12880, pabB, CGL_RS10925, glyA, CGL_RS12995, CGL_RS02390, thiC, panD, Cgl0212, glp, CGL_RS05960, bioB, CGL_RS04565, moaA, Cgl0210, Cgl2292, CGL_RS07975, bioD, CGL_RS04240, Cgl2375, cg2548, CGL_RS08305, ribD, CGL_RS09435, folP, Cgl2694, folB, Cgl0626, Cgl2172, CGL_RS05120, coaE, CGL_RS05435, dxr, dxs, CGL_RS07705, CGL_RS12960, CGL_RS09840, hemL, CGL_RS05865, CGL_RS06545, CGL_RS13640, CGL_RS01805, CGL_RS12560, mtr, Cgl0954, Cgl2695, ppx2, Cgl0373, CGL_RS08255, thiM, hemC, folK, CGL_RS06430, idi, Cgl1074, lipB, lipA, Cgl2014, ispF, ispD, panB, Cgl1191, CGL_RS01095, Cgl0208, CGL_RS03880, ligA, Cgl1413, Cgl0299, CGL_RS02110, CGL_RS05745, nadE, CGL_RS12350, cobT, nadC, CGL_RS02350, CGL_RS02400, serC, panC, CGL_RS13400, CGL_RS07320, Cgl0995, hemB, coaBC, CGL_RS02220, coaD, CGL_RS04575, thiD, Cgl1069, ribH, CGL_RS07980, CGL_RS03220, menD, Cgl0450, Cgl1323, CGL_RS10130, CGL_RS00535, CGL_RS10145, CGL_RS11320, Cgl0429, cobA, hemE, CGL_RS12515, gluQRS, Cgl1293, cgtRNA_3556, cgtRNA_3557, cgtRNA_3584

Subsystem: Cofactor and Prosthetic Group Biosynthesis